One subsystem of KBase model GCF_000521565.1, a genome-scale metabolic model of Buchnera aphidicola str. G002 (Myzus persicae): 16 reactions and 12 genes.
The model file names no subsystems; reactions are grouped by the subsystem or pathway that their identifiers have in BiGG, VMH, KEGG or MetaCyc, so a group may be only a fragment of its pathway.

reaction | equation | compartment | EC | gene rule | PMID
ATP:shikimate 3-phosphotransferase | ATP + Shikimate ⇌ ADP + H+ + 3-phosphoshikimate | cytosol | 2.7.1.71 | BUMPG002_RS02745 | -
Phosphoenolpyruvate:3-phosphoshikimate 5-O-(1-carboxyvinyl)-transferase | Phosphoenolpyruvate + 3-phosphoshikimate ⇌ Phosphate + 5-O--1-Carboxyvinyl-3-phosphoshikimate | cytosol | 2.5.1.19 | BUMPG002_RS01580 | -
5-O-(1-Carboxyvinyl)-3-phosphoshikimate phosphate-lyase (chorismate-forming) | 5-O--1-Carboxyvinyl-3-phosphoshikimate → Phosphate + Chorismate | cytosol | 4.2.3.5 | BUMPG002_RS00485 | -
chorismate pyruvate-lyase (amino-accepting; anthranilate-forming) | NH3 + Chorismate → H2O + Pyruvate + H+ + Anthranilate | cytosol | 4.1.3.27 | - | -
N-(5-Phospho-D-ribosyl)anthranilate:pyrophosphate phosphoribosyl-transferase | Anthranilate + PRPP → PPi + H+ + N-5-phosphoribosyl-anthranilate | cytosol | 2.4.2.18 | BUMPG002_RS01415 | -
N-(5-Phospho-beta-D-ribosyl)anthranilate ketol-isomerase | N-5-phosphoribosyl-anthranilate ⇌ 1-(2-carboxyphenylamino)-1-deoxyribulose 5-phosphate | cytosol | 5.3.1.24 | BUMPG002_RS01410 | -
1-(2-Carboxyphenylamino)-1-deoxy-D-ribulose-5-phosphate carboxy-lyase(cyclizing) | H+ + 1-(2-carboxyphenylamino)-1-deoxyribulose 5-phosphate → H2O + CO2 + Indoleglycerol phosphate | cytosol | 4.1.1.48 | BUMPG002_RS01410 | -
(1S,2R)-1-C-(indol-3-yl)glycerol 3-phosphate D-glyceraldehyde-3-phosphate-lyase | Indoleglycerol phosphate ⇌ Glyceraldehyde3-phosphate + indol | cytosol | 4.1.2.8, 4.2.1.20 | BUMPG002_RS01405 and BUMPG002_RS01400 | -
L-serine hydro-lyase (adding indole; L-tryptophan-forming) | L-Serine + indol → H2O + L-Tryptophan | cytosol | 4.2.1.122, 4.2.1.20 | BUMPG002_RS01405 and BUMPG002_RS01400 | -
Chorismate pyruvatemutase | Chorismate → Prephenate | cytosol | 5.4.99.5 | - | -
prephenate hydro-lyase (decarboxylating; phenylpyruvate-forming) | H+ + Prephenate → H2O + CO2 + Phenylpyruvate | cytosol | 4.2.1.51, 4.2.1.91 | BUMPG002_RS01985 | -
Prephenate:NAD+ oxidoreductase(decarboxylating) | NAD + Prephenate → NADH + CO2 + p-hydroxyphenylpyruvate | cytosol | 1.3.1.12 | - | -
Shikimate:NADP+ 3-oxidoreductase | NADP + Shikimate ⇌ NADPH + H+ + 3-Dehydroshikimate | cytosol | 1.1.1.25, 1.1.1.282 | BUMPG002_RS02515 | -
Phosphoenolpyruvate:D-erythrose-4-phosphate C-(1-carboxyvinyl)transferase (phosphate hydrolysing, 2-carboxy-2-oxoethyl-forming) | H2O + Phosphoenolpyruvate + D-Erythrose4-phosphate → Phosphate + DAHP | cytosol | 2.5.1.54, 4.1.2.15 | BUMPG002_RS00620 | -
2-Dehydro-3-deoxy-D-arabino-heptonate 7-phosphate phosphate-lyase (cyclyzing) | DAHP → Phosphate + 5-Dehydroquinate | cytosol | 4.2.3.4 | BUMPG002_RS02740 | -
3-Dehydroquinate hydro-lyase | 5-Dehydroquinate → H2O + 3-Dehydroshikimate | cytosol | 4.2.1.10 | BUMPG002_RS02020 | -

Genes: BUMPG002_RS01405, BUMPG002_RS01400, BUMPG002_RS02745, BUMPG002_RS02740, BUMPG002_RS02515, BUMPG002_RS01985, BUMPG002_RS00485, BUMPG002_RS01410, BUMPG002_RS01415, BUMPG002_RS01580, BUMPG002_RS02020, BUMPG002_RS00620

Subsystem: Phenylalanine, tyrosine and tryptophan biosynthesis